One subsystem of AGORA2 Staphylococcus aureus subsp aureus Btn1260, a genome-scale metabolic model of Staphylococcus aureus subsp aureus Btn1260, version 2.01: 9 reactions and 15 genes.

1. Acetyl Coenzyme A C-Acetyltransferase, EC 2.3.1.9
   2 Acetyl-CoA ⇌ Acetoacetyl-CoA + Coenzyme A  (cytosol)
   Genes: (SDAG_RS18360 or SDAG_RS18970 or SDAG_RS07185) or (SDAG_RS07185 or SDAG_RS18970)
   Rhea 21039; KEGG R00238; MetaNetX MNXR95194

2. anthranilate synthase, EC 4.1.3.27
   chorismate + L-glutamine → anthranilate + L-glutamate + proton + Pyruvate  (cytosol)
   Genes: 585148.3.887_1.peg or 585148.3.888_2.peg
   MetaNetX MNXR32743

3. anthranilate phosphoribosyltransferase, EC 2.4.2.18
   anthranilate + 5-Phospho-alpha-D-ribose 1-diphosphate → Diphosphate + N-(5-Phospho-D-ribosyl)anthranilate  (cytosol)
   Genes: 585148.3.889_5.peg or 585148.3.890_5.peg
   MetaNetX MNXR68365

4. phosphoribosylanthranilate isomerase, EC 5.3.1.24
   N-(5-Phospho-D-ribosyl)anthranilate ⇌ 1-(2-Carboxyphenylamino)-1-deoxy-D-ribulose 5-phosphate  (cytosol)
   Genes: 585148.3.892_6.peg
   MetaNetX MNXR4422

5. indole-3-glycerol-phosphate synthase, EC 4.1.1.48
   1-(2-Carboxyphenylamino)-1-deoxy-D-ribulose 5-phosphate + proton → C-(3-Indolyl)-glycerol 3-phosphate + Carbon dioxide + Water  (cytosol)
   Genes: 585148.3.891_9.peg
   MetaNetX MNXR3091

6. tryptophan synthase (indoleglycerol phosphate), EC 4.2.1.20
   C-(3-Indolyl)-glycerol 3-phosphate + L-serine → Glyceraldehyde 3-phosphate + Water + L-tryptophan  (cytosol)
   Genes: 585148.3.893_11.peg or 585148.3.894_10.peg
   MetaNetX MNXR7565

7. (1S,2R)-1-C-(indol-3-yl)glycerol 3-phosphate, EC 4.2.1.20
   C-(3-Indolyl)-glycerol 3-phosphate ⇌ Glyceraldehyde 3-phosphate + Indole  (cytosol)
   Genes: SDAG_RS10880 and SDAG_RS10885
   MetaNetX MNXR9546

8. tryptophan synthase (indole), EC 4.2.1.122, 4.2.1.20
   Indole + L-serine → Water + L-tryptophan  (cytosol)
   Genes: SDAG_RS10885 and SDAG_RS10880

9. anthranilate synthase 2, EC 4.1.3.27
   chorismate + Ammonium → anthranilate + Water + proton + Pyruvate  (cytosol)
   Genes: SDAG_RS10865 and SDAG_RS10860
   MetaNetX MNXR81688

Genes: SDAG_RS18360, SDAG_RS18970, SDAG_RS07185, 585148.3.889_5.peg, 585148.3.890_5.peg, 585148.3.887_1.peg, 585148.3.888_2.peg, SDAG_RS10865, SDAG_RS10860, 585148.3.891_9.peg, 585148.3.892_6.peg, 585148.3.893_11.peg, 585148.3.894_10.peg, SDAG_RS10885, SDAG_RS10880

Subsystem: Tryptophan metabolism